Tryptophan metabolism in Epilithonimonas hominis
Subsystem of 420404.10 (emmamglass/ProbioticsAndWomensHealth), a genome-scale metabolic model of Epilithonimonas hominis. It holds 7 reactions and 10 genes.
The model file names no subsystems; reactions are grouped by the subsystem or pathway that their identifiers have in BiGG, VMH, KEGG or MetaCyc, so a group may be only a fragment of its pathway.
Identifiers like pko:PKOR_08740 are KEGG genes, often of other species, which seem to stand in for this genome's matching genes.

- o-Aminomuconate + H2O → NH3 + 4-Oxalocrotonate in the cytosol. 2-Aminomuconate Aminohydrolase (EC 3.5.99.5), encoded by pko:PKOR_08740.
- Indole-3-acetamide + H2O → Indoleacetate + NH3 in the cytosol. Indole Acetamide Hydrolase (EC 3.5.1.4), encoded by lagg:B0E33_10030.
- Indoleacetaldehyde + H2O + NAD ⇌ NADH + 2 H+ + Indoleacetate in the cytosol. Indole-3-acetaldehyde:NAD+ oxidoreductase (EC 1.2.1.3), encoded by fba:FIC_01042 or sld:T261_0279.
- 5-Hydroxyindoleacetaldehyde + H2O + NAD ⇌ 5-Hydroxyindoleacetate + NADH + 2 H+ in the cytosol. 5-Hydroxyindoleacetaldehyde:NAD+ oxidoreductase (EC 1.2.1.3), encoded by fba:FIC_01042 or sld:T261_0279.
- 2 3-Hydroxyanthranilate + 4 O2 → 2 O2- + Cinnavalininate + 2 H2O2 + 2 H+ in the cytosol. Hydorogen-peroxide:hydrogen-peroxide oxidoreductase (EC 1.11.1.21, 1.11.1.6), encoded by mfz:AOB57_009725 or sauo:BV401_39280 or cgn:OK18_06380 or chh:A0O34_20820.
- 2-Oxoadipate + NAD + CoA ⇌ NADH + CO2 + Glutaryl-CoA in the cytosol. 2-Oxoadipate Dehydrogenase Complex (EC 1.2.4.2, 1.8.1.4, 2.3.1.61), encoded by cpip:CJF12_02950.
- Serotonin + Acetyl-CoA → N-Acetylserotonin + CoA + H+ in the cytosol. Acetyl-CoA:aralkylamine N-acetyltransferase (EC 2.3.1.87), encoded by dto:TOL2_C19160.

Genes: pko:PKOR_08740, lagg:B0E33_10030, fba:FIC_01042, sld:T261_0279, mfz:AOB57_009725, sauo:BV401_39280, cgn:OK18_06380, chh:A0O34_20820, cpip:CJF12_02950, dto:TOL2_C19160